# Cardiolipin Biosynthesis CL(18:0/20:5(5Z,8Z,11Z,14Z,17Z)/20:5(5Z,8Z,11Z,14Z,17Z)/20:3(11Z,14Z,17Z)) (SMP0651147)

Organism: Rattus norvegicus
Category: Metabolite Pathway / Metabolic

## Summary
Cardiolipin (CL) is an important component of the inner mitochondrial membrane where it constitutes about 20% of the total lipid composition. It is essential for the optimal function of numerous enzymes that are involved in mitochondrial energy metabolism (Wikipedia). Cardiolipin biosynthesis occurs mainly in the mitochondria, but there also exists an alternative synthesis route for CDP-diacylglycerol that takes place in the endoplasmic reticulum. This second route may supplement this pathway. All membrane-localized enzymes are coloured dark green in the image. First, dihydroxyacetone phosphate (or glycerone phosphate) from glycolysis is used by the cytosolic enzyme glycerol-3-phosphate dehydrogenase [NAD(+)] to synthesize sn-glycerol 3-phosphate. Second, the mitochondrial outer membrane enzyme glycerol-3-phosphate acyltransferase esterifies an acyl-group to the sn-1 position of sn-glycerol 3-phosphate to form 1-acyl-sn-glycerol 3-phosphate (lysophosphatidic acid or LPA). Third, the enzyme 1-acyl-sn-glycerol-3-phosphate acyltransferase converts LPA into phosphatidic acid (PA or 1,2-diacyl-sn-glycerol 3-phosphate) by esterifying an acyl-group to the sn-2 position of the glycerol backbone. PA is then transferred to the inner mitochondrial membrane to continue cardiolipin synthesis. Fourth, magnesium-dependent phosphatidate cytidylyltransferase catalyzes the conversion of PA into CDP-diacylglycerol. Fifth, CDP-diacylglycerol--glycerol-3-phosphate 3-phosphatidyltransferase synthesizes phosphatidylglycerophosphate (PGP). Sixth, phosphatidylglycerophosphatase and protein-tyrosine phosphatase dephosphorylates PGP to form phosphatidylglycerol (PG). Last, cardiolipin synthase catalyzes the synthesis of cardiolipin by transferring a phosphatidyl group from a second CDP-diacylglycerol to PG. It requires a divalent metal cation cofactor.

## References
PMID 15057822, PMID 22673903, PMID 15489334, PMID 15632090